Cardiolipin Biosynthesis CL(22:6(4Z,7Z,10Z,13Z,16Z,19Z)/14:0/18:0/14:0) (SMP0308702)

Organism: Mus musculus
Category: Metabolite Pathway / Metabolic

Reactions among these elements:
1. Dihydroxyacetone phosphate + NADH => Glycerol 3-phosphate + NAD; catalysed by Glycerol-3-phosphate dehydrogenase [NAD(+)], cytoplasmic (Gpd1)
2. Docosahexaenoyl-CoA + Glycerol 3-phosphate => Coenzyme A + LysoPA(22:6(4Z,7Z,10Z,13Z,16Z,19Z)/0:0); catalysed by Glycerol-3-phosphate acyltransferase (Gpam)

Proteins:
Glycerol-3-phosphate dehydrogenase [NAD(+)], cytoplasmic (Gpd1, P13707); Glycerol-3-phosphate dehydrogenase [NAD(+)], cytoplasmic (Gpd1, Q5DTS5); 1-Acyl-sn-glycerol-3-phosphate acyltransferase epsilon (Agpat5, Q9D1E8); 1-acyl-sn-glycerol-3-phosphate acyltransferase epsilon (Agpat5, Q8CGN6); Phosphatidate cytidylyltransferase 2 (Cds2, Q99L43); Phosphatidate cytidylyltransferase 2 (Cds2, Q6NSU1); CDP-diacylglycerol--glycerol-3-phosphate 3-phosphatidyltransferase, mitochondrial (Pgs1, Q8BHF7); CDP-diacylglycerol--glycerol-3-phosphate 3-phosphatidyltransferase, mitochondrial (Pgs1, Q8R4R7); Phosphatidylglycerophosphatase and protein-tyrosine phosphatase 1 (Ptpmt1, Q66GT5); Phosphatidylglycerophosphatase and protein-tyrosine phosphatase 1 (Ptpmt1, Q9D622); Glycerol-3-phosphate acyltransferase; Cardiolipin synthase

Genes in the diagram:
Gpam, Crls1

Metabolites:
CDP-DG(18:0/14:0); Coenzyme A; Cytidine monophosphate; Cytidine triphosphate; Dihydroxyacetone phosphate; Docosahexaenoyl-CoA; Glycerol 3-phosphate; Hydrogen Ion; LysoPA(22:6(4Z,7Z,10Z,13Z,16Z,19Z)/0:0); NAD; NADH; PA(22:6(4Z,7Z,10Z,13Z,16Z,19Z)/14:0); PG(16:0/16:0); Phosphate; Pyrophosphate; Tetradecanoyl-CoA ; Water

Summary:
Cardiolipin (CL) is an important component of the inner mitochondrial membrane where it constitutes about 20% of the total lipid composition. It is essential for the optimal function of numerous enzymes that are involved in mitochondrial energy metabolism (Wikipedia). Cardiolipin biosynthesis occurs mainly in the mitochondria, but there also exists an alternative synthesis route for CDP-diacylglycerol that takes place in the endoplasmic reticulum. This second route may supplement this pathway. All membrane-localized enzymes are coloured dark green in the image. First, dihydroxyacetone phosphate (or glycerone phosphate) from glycolysis is used by the cytosolic enzyme glycerol-3-phosphate dehydrogenase [NAD(+)] to synthesize sn-glycerol 3-phosphate. Second, the mitochondrial outer membrane enzyme glycerol-3-phosphate acyltransferase esterifies an acyl-group to the sn-1 position of sn-glycerol 3-phosphate to form 1-acyl-sn-glycerol 3-phosphate (lysophosphatidic acid or LPA). Third, the enzyme 1-acyl-sn-glycerol-3-phosphate acyltransferase converts LPA into phosphatidic acid (PA or 1,2-diacyl-sn-glycerol 3-phosphate) by esterifying an acyl-group to the sn-2 position of the glycerol backbone. PA is then transferred to the inner mitochondrial membrane to continue cardiolipin synthesis. Fourth, magnesium-dependent phosphatidate cytidylyltransferase catalyzes the conversion of PA into CDP-diacylglycerol. Fifth, CDP-diacylglycerol--glycerol-3-phosphate 3-phosphatidyltransferase synthesizes phosphatidylglycerophosphate (PGP). Sixth, phosphatidylglycerophosphatase and protein-tyrosine phosphatase dephosphorylates PGP to form phosphatidylglycerol (PG). Last, cardiolipin synthase catalyzes the synthesis of cardiolipin by transferring a phosphatidyl group from a second CDP-diacylglycerol to PG. It requires a divalent metal cation cofactor.

References:
PMID 3027100, PMID 3755721, PMID 3015943, PMID 1721057, PMID 16682971, PMID 16141072